# Tropane, piperidine and pyridine alkaloid biosynthesis - Acinetobacter sp. C26M
KEGG pathway accz00960
Organism: Acinetobacter sp. C26M
The steps and any description are KEGG's general ones. This genome's genes are matched to them by orthology.
Only part of this genome's gene assignments is listed here.
Class: Metabolism > Biosynthesis of other secondary metabolites

## Reactions
Cadaverine => 5-Aminopentanal. Cadaverine + H2O + Oxygen <=> 5-Aminopentanal + Ammonia + Hydrogen peroxide (R06740, EC 1.4.3.21). Catalysed by primary-amine oxidase: tynA (NDN11_05300).
L-Phenylalanine <=> Phenylpyruvate. L-Phenylalanine + 2-Oxoglutarate <=> Phenylpyruvate + L-Glutamate (R00694, EC 2.6.1.9). Catalysed by histidinol-phosphate aminotransferase: hisC (NDN11_03370).
N-Methylputrescine => 1-Methylpyrrolinium. N-Methylputrescine + Oxygen + H+ <=> 1-Methylpyrrolinium + Hydrogen peroxide + Ammonia (R04027, EC 1.4.3.21). Catalysed by primary-amine oxidase: tynA.
